Th1_SpecificModel_matlab (HelikarLab/COMO): Nucleotide interconversion
Organism: Homo sapiens
53 reactions and 73 genes.

- Adenosine Monophosphate + Adenosine Triphosphate <=> 2 Adenosine Diphosphate in the cytoplasm. Adenylate kinase (EC 2.7.4.3), encoded by AK7 or AK1 or AK5 or AK2.
- Adenosine Monophosphate + Adenosine Triphosphate <=> 2 Adenosine Diphosphate in the mitochondrion. Adenylate kinase  mitochondrial (EC 2.7.4.3), encoded by AK4 or AK2.
- Adenosine + Adenosine Triphosphate => Adenosine Diphosphate + Adenosine Monophosphate + Proton in the mitochondrion. Adenosine kinase, mitochondria (EC 2.7.1.20), no gene assigned.
- Adenosine Triphosphate + 2 Water => Adenosine Monophosphate + 2 Proton + 2 Orthophosphate in the extracellular. ATP diphosphohydrolase (EC 3.6.1.5), encoded by ENTPD2 or ENTPD1 or ENTPD3 or ENTPD6 or ENTPD5.
- Adenosine Diphosphate + Water => Adenosine Monophosphate + Proton + Orthophosphate in the extracellular. ATP diphosphohydrolase (EC 3.6.1.5), encoded by ENTPD2 or ENTPD1 or ENTPD3 or ENTPD6 or ENTPD5 or ENTPD8.
- Adenosine Triphosphate + Cytidine => Adenosine Diphosphate + Cytidine 5'-Monophosphate + Proton in the mitochondrion. Cytidine kinase (ATP), mitochondrial (EC 2.7.1.213, 2.7.1.48), no gene assigned.
- Adenosine Triphosphate + Deoxycytidine <=> Adenosine Diphosphate + Deoxycytidylic Acid + Proton in the mitochondrion. Deoxycytidine kinase, mitochondrial (ATP) (EC 2.7.1.74), no gene assigned. IT (2.7.1.74)
- Adenosine Triphosphate + Dgmp <=> Adenosine Diphosphate + Deoxyguanosine-5'-Diphosphate in the cytoplasm. Deoxyguanylate kinase (dGMP:ATP) (EC 2.7.4.12, 2.7.4.13, 2.7.4.8), encoded by GUK1.
- Adenosine Triphosphate + Deoxyguanosine-5'-Diphosphate <=> Adenosine Diphosphate + Deoxyguanosine-5'-Triphosphate in the cytoplasm. Nucleoside-diphosphate kinase (ATP:dGDP) (EC 2.7.4.6), encoded by NME3 or ((NME2) and (NME1)) or NME6 or NME7.
- Deoxyadenosine Triphosphate + Dgmp <=> Deoxyadenosine Diphosphate + Deoxyguanosine-5'-Diphosphate in the mitochondrion. Deoxyguanylate kinase (dGMP:dATP) (mitochondrial) (EC 2.7.4.8), no gene assigned. Added EC- JLR IT
- Water + Inosine-5'-Diphosphate => Proton + Inosine-5'-Monophosphate + Orthophosphate in the extracellular. Nucleoside-diphosphatase (IDP), extracellular (EC 3.6.1.6), encoded by CANT1 or ENTPD1 or ENTPD8 or ENTPD3.
- Water + Uridine-5'-TrIphosphate => Proton + Orthophosphate + Uridine Diphosphate in the extracellular. Nucleoside-diphosphatase (UTP), extracellular (EC 3.6.1.6), encoded by CANT1 or ENTPD1 or ENTPD8 or ENTPD3.
- Water + Uridine Diphosphate => Proton + Orthophosphate + Uridine-5'-Monophosphate in the extracellular. Nucleoside-diphosphatase (UDP), extracellular (EC 3.6.1.6), encoded by CANT1 or ENTPD1 or ENTPD8 or ENTPD3.
- Adenosine Triphosphate + Deoxyinosine-5'-Diphosphate <=> Adenosine Diphosphate + Deoxyinosine-5'-Triphosphate in the cytoplasm. Nucleoside-diphosphate kinase (ATP dIDP) (EC 2.7.4.6), encoded by ((NME3)) or ((NME2) and (NME1)) or ((NME6)) or ((NME7)). Many nucleoside diphosphates (eight described) can act as acceptors. While many ribo- and deoxyribonucleoside triphosphates can act as donors, only ATP is chosen as a donor to minimize the number of total reactions.
- Adenosine Triphosphate + Deoxythymidine-5'-Diphosphate <=> Adenosine Diphosphate + Deoxythymidine-5'-Triphosphate in the cytoplasm. Nucleoside-diphosphate kinase (ATP:dTDP) (EC 2.7.4.6), encoded by ((NME3)) or ((NME2) and (NME1)) or ((NME6)) or ((NME7)).
- Adenosine Triphosphate + Inosine-5'-Diphosphate <=> Adenosine Diphosphate + Iinosine-5'-Triphosphate in the cytoplasm. Nucleoside diphosphate kinase  ATPIDP (EC 2.7.4.6), encoded by ((NME3)) or ((NME2) and (NME1)) or ((NME6)) or ((NME7)).
- Water + Xanthylic Acid => Orthophosphate + Xanthosine in the cytoplasm. 5'-nucleotidase (XMP) (EC 3.1.3.5), encoded by NT5C2 or NT5C or NT5C1B or NT5C1A or NT5C3A or NT5E. Wide specificity for 5'-nucleotides Also see EC 3.1.3.31. Rat
- Guanosine + Water + Proton <=> Ammonium + Xanthosine in the cytoplasm. Guanosine aminohydrolase EC:3.5.4.15, no gene assigned.
- Deoxyuridine-5'-Monophosphate + Water => Deoxyuridine + Orthophosphate in the mitochondrion. 5'-nucleotidase (dUMP),mitochondrial (EC 3.1.3.5), encoded by NT5M. Wide specificity for 5'-nucleotides Also see EC 3.1.3.31
- Deoxythymidine-5'-Phosphate + Water => Orthophosphate + Thymidine in the mitochondrion. 5'-nucleotidase (dTMP), mitochondrial (EC 3.1.3.5), encoded by NT5M. Wide specificity for 5'-nucleotides Also see EC 3.1.3.31
- Adenosine Monophosphate + Water => Adenosine + Orthophosphate in the cytoplasm. 5'-nucleotidase (AMP) (EC 3.1.3.5), encoded by NT5C2 or NT5C1B or NT5C or NT5C1A or NT5C3A. Wide specificity for 5'-nucleotides Also see EC 3.1.3.31
- Dgmp + Water => Deoxyguanosine + Orthophosphate in the cytoplasm. 5'-nucleotidase (dGMP) (EC 3.1.3.5), encoded by NT5C2 or NT5C or NT5C1B or NT5C1A or NT5C3A or NT5E. Wide specificity for 5'-nucleotides Also see EC 3.1.3.31
- Guanosine-5'-Triphosphate + Water => Guanosine-5'-Diphosphate + Proton + Orthophosphate in the extracellular. Nucleoside-triphosphatase (GTP) (EC 3.6.1.15), encoded by CANT1 or ENTPD1 or ENTPD8 or ENTPD3.
- Guanosine-5'-Diphosphate + Water => Guanosine-5'-Monophosphate + Proton + Orthophosphate in the extracellular. Nucleoside-diphosphatase (GDP), extracellular (EC 3.6.1.6), encoded by CANT1 or ENTPD1 or ENTPD8 or ENTPD3. EC is 3.6.1.42? NCD
- 3,5-Cyclic Adenosine Monophosphate + Water => Adenosine Monophosphate + Proton in the cytoplasm. 3',5'-cyclic-nucleotide phosphodiesterase (EC 3.1.4.17), encoded by PDE3A or PDE4B or PDE8A or PDE1B or PDE7A or PDE4C or PDE1C or PDE4D or PDE1A or PDE3B or PDE10A or PDE4A or PDE2A or PDE7B or PDE11A or PDE8B.
- Adenosine Triphosphate + Proton + Sulfate => 5-Adenylyl Sulfate + Diphosphate in the cytoplasm. Sulfate adenylyltransferase (EC 2.7.7.4), encoded by PAPSS2 or PAPSS1.
- 5-Adenylyl Sulfate + Adenosine Triphosphate => Adenosine Diphosphate + Proton + 3'-Phosphoadenylyl Sulfate in the cytoplasm. Adenylyl-sulfate kinase (EC 2.7.1.25), encoded by PAPSS2 or PAPSS1.
- Deoxyuridine-5'-Monophosphate + 5,10-Methylenetetrahydrofolate => 7,8-Dihydrofolate + Deoxythymidine-5'-Phosphate in the cytoplasm. Thymidylate synthase (EC 2.1.1.45), encoded by TYMS.
- Adenosine Triphosphate + Deoxyuridine-5'-Monophosphate <=> Adenosine Diphosphate + Deoxyuridine-5'-Diphosphate in the cytoplasm. URIDK3 (EC 3.2.1.18), no gene assigned. taken from adipocyte model
- Adenosine Triphosphate + Deoxyuridine-5'-Diphosphate <=> Adenosine Diphosphate + Deoxyuridine-5'-Triphosphate in the cytoplasm. Nucleoside-diphosphate kinase (ATP:dUDP) (EC 2.7.4.6), encoded by ((NME3)) or ((NME2) and (NME1)) or ((NME6)) or ((NME7)).
- Deoxyuridine-5'-Triphosphate + Uridine <=> Deoxyuridine-5'-Diphosphate + Proton + Uridine-5'-Monophosphate in the cytoplasm. r1156 (EC 2.7.1.48), encoded by UCK1 or UCK2 or UCKL1.
- Cytidine-5'-Triphosphate + Uridine-5'-Monophosphate <=> Cytidine-5'-DIphosphate + Uridine Diphosphate in the cytoplasm. UMP kinase (CTP) (EC 2.7.4.14), encoded by CMPK1.
- Cytidine 5'-Monophosphate + Guanosine-5'-Triphosphate <=> Cytidine-5'-DIphosphate + Guanosine-5'-Diphosphate in the cytoplasm. Cytidylate kinase (CMP)(GTP), encoded by AK5.
- Adenosine Triphosphate + Cytidine-5'-DIphosphate <=> Adenosine Diphosphate + Cytidine-5'-Triphosphate in the cytoplasm. Nucleoside-diphosphate kinase (ATP:CDP) (EC 2.7.4.6), encoded by NME3 or ((NME2) and (NME1)) or NME6 or NME7.
- Deoxycytidine-5'-Triphosphate + Water + Oxidized Thioredoxin <=> Cytidine-5'-Triphosphate + Reduced Thioredoxin in the cytoplasm. r0474 (EC 1.17.4.1), encoded by (RRM2B) and (RRM1) and (RRM2).
- Adenosine Diphosphate + Reduced Thioredoxin => Deoxyadenosine Diphosphate + Water + Oxidized Thioredoxin in the cytoplasm. Ribonucleoside-diphosphate reductase (ADP) (EC 1.17.4.1), encoded by ((RRM1) and (RRM2)) or RRM2B.
- Adenosine Triphosphate + Deoxyadenosine Diphosphate <=> Adenosine Diphosphate + Deoxyadenosine Triphosphate in the cytoplasm. Nucleoside-diphosphate kinase (ATP:dADP) (EC 2.7.4.6), encoded by ((NME3)) or ((NME2) and (NME1)) or ((NME6)) or ((NME7)).
- Adenosine Triphosphate + Deoxyadenosine Monophosphate <=> Adenosine Diphosphate + Deoxyadenosine Diphosphate in the cytoplasm. r0345 (EC 2.7.4.11), encoded by AK2 or AK1 or AK7 or AK5 or AK4 or 100507855.
- Proton + Nicotinamide Adenine Dinucleotide Phosphate - Reduced + Oxidized Thioredoxin => Nicotinamide Adenine Dinucleotide Phosphate + Reduced Thioredoxin in the cytoplasm. Thioredoxin reductase (NADPH) (EC 1.8.1.9), encoded by TXNRD1.
- Guanosine-5'-Diphosphate + Reduced Thioredoxin => Deoxyguanosine-5'-Diphosphate + Water + Oxidized Thioredoxin in the cytoplasm. Ribonucleoside-diphosphate reductase (GDP) (EC 1.17.4.1), encoded by ((RRM1) and (RRM2)) or RRM2B.
- Reduced Thioredoxin + Uridine Diphosphate => Deoxyuridine-5'-Diphosphate + Water + Oxidized Thioredoxin in the cytoplasm. Ribonucleoside-diphosphate reductase (UDP) (EC 1.17.4.1), encoded by ((RRM1) and (RRM2)) or RRM2B.
- Deoxycytidylic Acid + Guanosine-5'-Triphosphate <=> Deoxycytidine-5'-Diphosphate + Guanosine-5'-Diphosphate in the cytoplasm. Cytidylate kinase (dCMP)(GTP), encoded by AK5.
- Adenosine Triphosphate + Deoxycytidine-5'-Diphosphate <=> Adenosine Diphosphate + Deoxycytidine-5'-Triphosphate in the cytoplasm. Nucleoside-diphosphate kinase (ATP:dCDP) (EC 2.7.4.6), encoded by ((NME3)) or ((NME2) and (NME1)) or ((NME6)) or ((NME7)).
- Adenosine Triphosphate + Guanosine-5'-Monophosphate <=> Adenosine Diphosphate + Guanosine-5'-Diphosphate in the cytoplasm. Guanylate kinase (GMP:ATP) (EC 2.7.4.8), encoded by GUK1.
- Adenosine Triphosphate + Guanosine-5'-Diphosphate <=> Adenosine Diphosphate + Guanosine-5'-Triphosphate in the cytoplasm. Nucleoside-diphosphate kinase (ATP:GDP) (EC 2.7.4.6), encoded by NME3 or ((NME2) and (NME1)) or NME6 or NME7.
- L-Aspartate + Guanosine-5'-Triphosphate + Inosine-5'-Monophosphate => N6-(1,2-Dicarboxyethyl)-Adenosine Monophosphate + Guanosine-5'-Diphosphate + 2 Proton + Orthophosphate in the cytoplasm. Adenylosuccinate synthase (EC 6.3.4.4), encoded by ADSS2 or ADSS1.
- N6-(1,2-Dicarboxyethyl)-Adenosine Monophosphate => Adenosine Monophosphate + Fumarate in the cytoplasm. ADSL1 (EC 4.3.2.2), encoded by ADSL.
- Guanosine-5'-Triphosphate => 3,5-Cyclic Guanosine Monophosphate + Diphosphate in the cytoplasm. Guanylate cyclase (EC 4.6.1.2), encoded by ((GUCY1A2) and (GUCY1B1)) or NPR2 or ((GUCY1A1) and (GUCY1B2)) or GUCY2F or GUCY2C or NPR1 or ((GUCY1A2) and (GUCY1B2)) or GUCY2D or ((GUCY1A1) and (GUCY1B1)).
- 3,5-Cyclic Guanosine Monophosphate + Water => Guanosine-5'-Monophosphate + Proton in the cytoplasm. 3',5'-cyclic-nucleotide phosphodiesterase (EC 3.1.4.17), encoded by ((PDE3A)) or ((PDE6C)) or ((PDE9A)) or ((PDE11A)) or ((PDE1A)) or ((PDE5A)) or ((PDE10A)) or ((PDE6A) and (PDE6B) and (PDE6H)) or ((PDE3B)) or ((PDE1C)) or ((PDE2A)) or ((PDE1B)) or ((PDE6A) and (PDE6C) and (PDE6B) and (PDE6D) and (PDE6G)).
- Guanosine-5'-Monophosphate + Water => Guanosine + Orthophosphate in the cytoplasm. 5'-nucleotidase (GMP) (EC 3.1.3.5), encoded by NT5C2 or NT5C1A or NT5C3A or NT5E or NT5C1B. Wide specificity for 5'-nucleotides Also see EC 3.1.3.31
- Adenosine Triphosphate + Uridine Diphosphate <=> Adenosine Diphosphate + Uridine-5'-TrIphosphate in the cytoplasm. Nucleoside-diphosphate kinase (ATP:UDP) (EC 2.7.4.6), encoded by NME3 or ((NME2) and (NME1)) or NME6 or NME7.
- Adenosine Triphosphate + 2-Deoxyadenosine => Adenosine Diphosphate + Deoxyadenosine Monophosphate + Proton in the cytoplasm. Deoxyadenosine kinase (EC 2.7.1.76), no gene assigned. Deoxyguanosine can also act as acceptor. Possibly identical with EC 2.7.1.74 deoxycytidine kinase.
- Deoxyadenosine Monophosphate + Water => 2-Deoxyadenosine + Orthophosphate in the cytoplasm. 5'-nucleotidase (dAMP) (EC 3.1.3.5), encoded by NT5C2 or NT5C or NT5C1B or NT5C1A or NT5C3A or NT5E. Wide specificity for 5'-nucleotides Also see EC 3.1.3.31

Genes: AK7, AK1, AK5, AK2, AK4, PAPSS2, PAPSS1, ADSL, ADSS2, ADSS1, ENTPD2, ENTPD1, ENTPD3, ENTPD6, ENTPD5, ENTPD8, GUK1, GUCY1A2, GUCY1B1, NPR2, GUCY1A1, GUCY1B2, GUCY2F, GUCY2C, NPR1, GUCY2D, CANT1, NME3, NME2, NME1, NME6, NME7, NT5C2, NT5C, NT5C1B, NT5C1A, NT5C3A, NT5E, NT5M, PDE3A, PDE4B, PDE8A, PDE1B, PDE7A, PDE4C, PDE1C, PDE4D, PDE1A, PDE3B, PDE10A, PDE4A, PDE2A, PDE7B, PDE11A, PDE8B, PDE6C, PDE9A, PDE5A, PDE6A, PDE6B, PDE6H, PDE6D, PDE6G, 100507855, RRM2B, RRM1, RRM2, UCK1, UCK2, UCKL1, TYMS, TXNRD1, CMPK1